Pathway: Propanoate metabolism - Microbulbifer sp. A4B17
KEGG pathway mii00640
Organism: Microbulbifer sp. A4B17 (Prokaryotes > Bacteria > other Gammaproteobacteria > Microbulbifer)
Derived from the reference map by orthology, which does not show that the pathway is active here.
Class: Metabolism > Carbohydrate metabolism

[Methylcitrate cycle (module M00982, complete in this genome)]
1) Oxaloacetate + Propanoyl-CoA <=> 2-Methylcitrate. 2-Methylcitrate + CoA <=> Propanoyl-CoA + Oxaloacetate + H2O (R00931, EC 2.3.3.5). Catalysed by 2-methylcitrate synthase: BTJ40_12490.
2) 2-Methylcitrate => 2-Methyl-trans-aconitate. 2-Methylcitrate <=> 2-Methyl-trans-aconitate + H2O (R11263, EC 4.2.1.117). Catalysed by 2-methylcitrate dehydratase (2-methyl-trans-aconitate forming): acnD (BTJ40_12485).
3) 2-Methyl-trans-aconitate <=> (Z)-But-2-ene-1,2,3-tricarboxylate (R11264, EC 5.3.3.-). Catalysed by 2-methylaconitate isomerase: prpF (BTJ40_12480).
- Alternative to steps 2-3: 2-Methylcitrate => (Z)-But-2-ene-1,2,3-tricarboxylate. 2-Methylcitrate <=> (Z)-But-2-ene-1,2,3-tricarboxylate + H2O (R04424, EC 4.2.1.79). Catalysed by 2-methylcitrate dehydratase: prpD (BTJ40_12365).
4) (Z)-But-2-ene-1,2,3-tricarboxylate <=> (2S,3R)-3-Hydroxybutane-1,2,3-tricarboxylate. (2S,3R)-3-Hydroxybutane-1,2,3-tricarboxylate <=> (Z)-But-2-ene-1,2,3-tricarboxylate + H2O (R04425, EC 4.2.1.99). Catalysed by aconitate hydratase 2 / 2-methylisocitrate dehydratase: acnB (BTJ40_14400); aconitate hydratase A / 2-methylisocitrate dehydratase: BTJ40_05255.
5) (2S,3R)-3-Hydroxybutane-1,2,3-tricarboxylate <=> Succinate. (2S,3R)-3-Hydroxybutane-1,2,3-tricarboxylate <=> Pyruvate + Succinate (R00409, EC 4.1.3.30). Catalysed by isocitrate/methylisocitrate lyase: BTJ40_13180; methylisocitrate lyase: BTJ40_12495.
6) Succinate => Fumarate. Quinone + Succinate <=> Hydroquinone + Fumarate (R02164, EC 1.3.5.1). Catalysed by succinate dehydrogenase flavoprotein subunit: BTJ40_16730; succinate dehydrogenase iron-sulfur subunit: sdhB (BTJ40_16725); succinate dehydrogenase cytochrome b subunit: sdhC (BTJ40_16740); succinate dehydrogenase membrane anchor subunit: sdhD (BTJ40_16735).
7) Fumarate => (S)-Malate. (S)-Malate <=> Fumarate + H2O (R01082, EC 4.2.1.2). Catalysed by fumarate hydratase, class I: BTJ40_05990; fumarate hydratase, class II: aspA (BTJ40_08250).
8) (S)-Malate => Oxaloacetate. (S)-Malate + NAD+ <=> Oxaloacetate + NADH + H+ (R00342, EC 1.1.1.37). Catalysed by malate dehydrogenase: BTJ40_13305.

[Further reactions]
- Propenoyl-CoA <=> 3-Hydroxypropionyl-CoA. 3-Hydroxypropionyl-CoA <=> Propenoyl-CoA + H2O (R03045, EC 4.2.1.17). Catalysed by 3-hydroxyacyl-CoA dehydrogenase / enoyl-CoA hydratase / 3-hydroxybutyryl-CoA epimerase: BTJ40_20320; 3-hydroxyacyl-CoA dehydrogenase / enoyl-CoA hydratase / 3-hydroxybutyryl-CoA epimerase / enoyl-CoA isomerase: BTJ40_08420.
- 3-Oxopropanoate => Acetyl-CoA. 3-Oxopropanoate + CoA + NAD+ <=> Acetyl-CoA + CO2 + NADH + H+ (R00705, EC 1.2.1.18, 1.2.1.27). Catalysed by malonate-semialdehyde dehydrogenase (acetylating) / methylmalonate-semialdehyde dehydrogenase: mmsA (BTJ40_07715), mmsA (BTJ40_19855).
- 3-Oxopropanoate => Acetyl-CoA. 3-Oxopropanoate + CoA + NADP+ <=> Acetyl-CoA + CO2 + NADPH + H+ (R00706, EC 1.2.1.18). Catalysed by malonate-semialdehyde dehydrogenase (acetylating) / methylmalonate-semialdehyde dehydrogenase: mmsA.
- Propanoyl-CoA <=> Propionyladenylate. Propionyladenylate + CoA <=> AMP + Propanoyl-CoA (R00926, EC 6.2.1.1). Catalysed by acetyl-CoA synthetase: acs (BTJ40_01720).
- Propionyladenylate <=> Propanoate. ATP + Propanoate <=> Diphosphate + Propionyladenylate (R01354, EC 6.2.1.1). Catalysed by acetyl-CoA synthetase: acs.
- Propanoyl phosphate <=> Propanoyl-CoA. Propanoyl-CoA + Orthophosphate <=> Propanoyl phosphate + CoA (R00921, EC 2.3.1.8). Catalysed by phosphate acetyltransferase: BTJ40_13190.
- Thiamin diphosphate + 2-Oxobutanoate => 2-(alpha-Hydroxypropyl)thiamine diphosphate. 2-Oxobutanoate + Thiamin diphosphate <=> 2-(alpha-Hydroxypropyl)thiamine diphosphate + CO2 (R10996, EC 1.2.4.4). Catalysed by 2-oxoisovalerate dehydrogenase E1 component subunit alpha: pdhA (BTJ40_21920); 2-oxoisovalerate dehydrogenase E1 component subunit beta: BTJ40_21915.
- 2-(alpha-Hydroxypropyl)thiamine diphosphate + Enzyme N6-(lipoyl)lysine <=> Enzyme N6-(S-propyldihydrolipoyl)lysine + Thiamin diphosphate (R10997, EC 1.2.4.4). Catalysed by 2-oxoisovalerate dehydrogenase E1 component subunit alpha: pdhA; 2-oxoisovalerate dehydrogenase E1 component subunit beta: BTJ40_21915.
- Enzyme N6-(S-propyldihydrolipoyl)lysine => Enzyme N6-(dihydrolipoyl)lysine + Propanoyl-CoA. Propanoyl-CoA + Enzyme N6-(dihydrolipoyl)lysine <=> CoA + Enzyme N6-(S-propyldihydrolipoyl)lysine (R10998, EC 2.3.1.168). Catalysed by 2-oxoisovalerate dehydrogenase E2 component (dihydrolipoyl transacylase): BTJ40_21910.
- Enzyme N6-(dihydrolipoyl)lysine => Enzyme N6-(lipoyl)lysine. Enzyme N6-(dihydrolipoyl)lysine + NAD+ <=> Enzyme N6-(lipoyl)lysine + NADH + H+ (R07618, EC 1.8.1.4). Catalysed by dihydrolipoyl dehydrogenase: lpdA (BTJ40_16710).
- Propanoate <=> Propanoyl phosphate. ATP + Propanoate <=> ADP + Propanoyl phosphate (R01353, EC 2.7.2.1). Catalysed by acetate kinase: BTJ40_13185.
- Propenoyl-CoA => Propanoyl-CoA. Propanoyl-CoA + NADP+ <=> Propenoyl-CoA + NADPH + H+ (R00919, EC 1.3.1.-). Catalysed by acrylyl-CoA reductase (NADPH): BTJ40_08515.
- 3-Oxopropanoate <=> beta-Alanine. L-Alanine + 3-Oxopropanoate <=> Pyruvate + beta-Alanine (R00907, EC 2.6.1.18). Catalysed by beta-alanine--pyruvate transaminase: BTJ40_20380, BTJ40_20425.
- Acetyl-CoA => Malonyl-CoA. ATP + Acetyl-CoA + HCO3- <=> ADP + Orthophosphate + Malonyl-CoA (R00742, EC 6.4.1.2). Catalysed by acetyl-CoA carboxylase, biotin carboxylase subunit: accC (BTJ40_02405); acetyl-CoA carboxylase carboxyl transferase subunit alpha: BTJ40_06355; acetyl-CoA carboxylase carboxyl transferase subunit beta: BTJ40_07155; acetyl-CoA carboxylase biotin carboxyl carrier protein: BTJ40_02410.
- (S)-Methylmalonate semialdehyde => Propanoyl-CoA. (S)-Methylmalonate semialdehyde + CoA + NAD+ <=> Propanoyl-CoA + CO2 + NADH + H+ (R00935, EC 1.2.1.27). Catalysed by malonate-semialdehyde dehydrogenase (acetylating) / methylmalonate-semialdehyde dehydrogenase: mmsA.
- Succinate <=> Succinyl-CoA. ATP + Succinate + CoA <=> ADP + Orthophosphate + Succinyl-CoA (R00405, EC 6.2.1.5). Catalysed by succinyl-CoA synthetase alpha subunit: BTJ40_16700; succinyl-CoA synthetase beta subunit: BTJ40_16705.
- Glycerone phosphate => Methylglyoxal. Glycerone phosphate <=> Methylglyoxal + Orthophosphate (R01016, EC 4.2.3.3). Catalysed by methylglyoxal synthase: BTJ40_03290.

[Compounds on the reference map, across all species]
Acetyl-CoA; Succinate; Thiamin diphosphate; Malonyl-CoA; Succinyl-CoA; beta-Alanine; Propanoyl-CoA; 2-Oxobutanoate; Glycerone phosphate; Propanoate; (S)-Lactate; 3-Oxopropanoate; (S)-Lactaldehyde; Propanal; Acrylic acid; Methylglyoxal; Propane-1,2-diol; (S)-Methylmalonyl-CoA; Propynoate; Lactoyl-CoA; Propenoyl-CoA; 3-Hydroxypropanoate; (R)-Methylmalonyl-CoA; Methylmalonate; 2-Methylcitrate; beta-Alanyl-CoA; Propanoyl phosphate; (Z)-But-2-ene-1,2,3-tricarboxylate; (2S,3R)-3-Hydroxybutane-1,2,3-tricarboxylate; Hydroxyacetone; 3-Hydroxypropionyl-CoA; Propane-1-ol; Propionyladenylate; 2-Hydroxybutanoic acid; 3-Oxopropionyl-CoA; (S)-Methylmalonate semialdehyde; Enzyme N6-(lipoyl)lysine; Enzyme N6-(dihydrolipoyl)lysine; 2-(alpha-Hydroxypropyl)thiamine diphosphate; Enzyme N6-(S-propyldihydrolipoyl)lysine; 2-Methyl-trans-aconitate

[Modules complete in this genome]
- Methylcitrate cycle (M00982)

[Related pathways]
- Glycolysis / Gluconeogenesis; Citrate cycle (TCA cycle); Glycine, serine and threonine metabolism; Cysteine and methionine metabolism; Valine, leucine and isoleucine degradation; beta-Alanine metabolism; Pyruvate metabolism; C5-Branched dibasic acid metabolism; Pantothenate and CoA biosynthesis
